1382927.3 (emmamglass/Bacterial_Pathogens_GENRE_Database): Alanine, aspartate and glutamate metabolism
Organism: Helicobacter pylori oki898
14 reactions and 14 genes.
The model file names no subsystems; reactions are grouped by the subsystem or pathway that their identifiers have in BiGG, VMH, KEGG or MetaCyc, so a group may be only a fragment of its pathway.
The model names genes by KEGG entries, such as hpyc:HPOKI112_01835. These are probably homologs, not this organism's own genes.

reaction | equation | compartment | EC | gene rule | PMID
2-Oxosuccinamate amidohydrolase | 2-Oxosuccinamate + H2O <=> Oxaloacetate + NH3 | cytosol | 3.5.1.-, 3.5.1.3 | hpyc:HPOKI112_01835 | -
2-oxoglutarate-glutamate aminotransferase | 2-Oxoglutarate + L-Aspartate <=> L-Glutamate + Oxaloacetate | cytosol | 2.6.1.1 | hpyj:HPOKI898_03660 | -
GOGAT | NADP + 2 L-Glutamate <=> NADPH + 2-Oxoglutarate + L-Glutamine + H+ | cytosol | 1.4.1.13 | fpe:Ferpe_2010 | -
Glutamate Dehydrogenase 2 | H2O + NADP + L-Glutamate <=> NADPH + NH3 + 2-Oxoglutarate + H+ | cytosol | 1.4.1.3, 1.4.1.4 | fpe:Ferpe_2010 or hpyj:HPOKI898_05645 | -
2-Oxoglutaramate amidohydrolase | 2-Oxoglutaramate + H2O <=> NH3 + 2-Oxoglutarate | cytosol | 3.5.1.-, 3.5.1.111, 3.5.1.3 | hpyc:HPOKI112_01835 | -
Glucosamine--Fructose-6-Phosphate Aminotransferase (Isomerizing) | D-fructose-6-phosphate + L-Glutamine <=> D-Glucosamine phosphate + L-Glutamate | cytosol | 2.6.1.16 | hpyo:HPOK113_1446 | -
(S)-1-Pyrroline-5-Carboxylate:Nadp+ Oxidoreductase | 2 H2O + NADP + 1-Pyrroline-5-carboxylate <=> NADPH + L-Glutamate + H+ | cytosol | 1.5.1.12 | hpyf:HPOKI422_00545 | -
1-Pyrroline-5-Carboxylate Dehydrogenase | 2 H2O + NAD + 1-Pyrroline-5-carboxylate <=> NADH + L-Glutamate + H+ | cytosol | 1.5.1.12 | hpyf:HPOKI422_00545 | -
Glutamate-Ammonia Ligase | ATP + NH3 + L-Glutamate => ADP + Phosphate + L-Glutamine + H+ | cytosol | 6.3.1.2 | hpyj:HPOKI898_04480 | -
GLUN | H2O + L-Glutamine => NH3 + L-Glutamate | cytosol | 3.5.1.2, 3.5.1.38, 6.3.5.4 | hpyf:HPOKI422_04815 or hpyj:HPOKI898_06565 or haxi:HAALTHF_04080n | -
L-Alanine:NAD+ oxidoreductase (deaminating) | H2O + NAD + L-Alanine <=> NADH + NH3 + Pyruvate + H+ | cytosol | 1.4.1.1 | hpyc:HPOKI112_07825 | -
Alanine--Glyoxylate Aminotransferase | L-Alanine + Glyoxalate <=> Pyruvate + Glycine | cytosol | 2.6.1.44 | psyc:DABAL43B_1131 | -
ASNN | L-Asparagine + H2O => NH3 + L-Aspartate | cytosol | 3.5.1.1, 3.5.1.38 | hpyc:HPOKI112_03430 | -
L-Aspartate ammonia-lyase | L-Aspartate <=> NH3 + Fumarate | cytosol | 3.5.1.38, 4.3.1.1 | hpl:HPB8_851 | -